One subsystem of Lactobacillus rhamnosus strain Lrh24 (Tjmoutinho/Lactobacillus), a genome-scale metabolic model of Lacticaseibacillus rhamnosus: 3 reactions and 5 genes.
The model file names no subsystems; reactions are grouped by the subsystem or pathway that their identifiers have in BiGG, VMH, KEGG or MetaCyc, so a group may be only a fragment of its pathway.

reaction | equation | compartment | EC | gene rule | PMID
trans-3-Chloro-2-propene-1-ol:NAD+ oxidoreductase | NAD + trans-3-Chloro-2-propene-1-ol ⇌ NADH + H+ + 3-Chloroallyl aldehyde | cytosol | 1.1.1.1 | 47715_._162_._peg_._1174 or 47715_._162_._peg_._1247 or 47715_._162_._peg_._2628 or 47715_._162_._peg_._2765 | -
cis-3-Chloro-2-propene-1-ol:NAD+ oxidoreductase | NAD + cis-3-Chloro-2-propene-1-ol ⇌ NADH + H+ + cis-3-Chloroallyl aldehyde | cytosol | 1.1.1.1 | 47715_._162_._peg_._1174 or 47715_._162_._peg_._1247 or 47715_._162_._peg_._2628 or 47715_._162_._peg_._2765 | -
dichloromethane chloride-lyase (adding H2O; chloride-hydrolysing; formaldehyde-forming) | H2O + Dichloromethane ⇌ Formaldehyde + 2 H+ + 2 Cl- | cytosol | 4.5.1.3 | 47715_._162_._peg_._1280 | -

Subsystem: Chloroalkane and chloroalkene degradation